Ubiquinone and other terpenoid-quinone biosynthesis - Micromonospora sp. B006
KEGG pathway micb00130
Organism: Micromonospora sp. B006 (Prokaryotes > Bacteria > Actinomycetota > Micromonospora)
Projected from a reference pathway through KEGG orthologs, so not all of it need apply to this organism.
Class: Metabolism > Metabolism of cofactors and vitamins

Menaquinone biosynthesis, futalosine pathway (module M00930, complete in this genome):
1) Chorismate => 3-[(1-Carboxyvinyl)oxy]benzoate. Chorismate <=> 3-[(1-Carboxyvinyl)oxy]benzoate + H2O (R10666, EC 4.2.1.151). Catalysed by chorismate dehydratase: MicB006_0389.
2) 3-[(1-Carboxyvinyl)oxy]benzoate => 6-Amino-6-deoxyfutalosine. S-Adenosyl-L-methionine + 3-[(1-Carboxyvinyl)oxy]benzoate + H2O <=> 6-Amino-6-deoxyfutalosine + L-Methionine + HCO3- (R10667, EC 2.5.1.120). Catalysed by aminodeoxyfutalosine synthase: MicB006_0371.
3) 6-Amino-6-deoxyfutalosine => Futalosine. 6-Amino-6-deoxyfutalosine + H2O <=> Futalosine + Ammonia (R10695, EC 3.5.4.40). Catalysed by aminodeoxyfutalosine deaminase: MicB006_5310, MicB006_4944.
4) Futalosine => Dehypoxanthine futalosine. Futalosine + H2O <=> Dehypoxanthine futalosine + Hypoxanthine (R08587, EC 3.2.2.26). Catalysed by futalosine hydrolase: MicB006_0517.
5) Dehypoxanthine futalosine => Cyclic dehypoxanthine futalosine. Dehypoxanthine futalosine + S-Adenosyl-L-methionine <=> Cyclic dehypoxanthine futalosine + 5'-Deoxyadenosine + L-Methionine (R08588, EC 1.21.98.1). Catalysed by cyclic dehypoxanthinyl futalosine synthase: MicB006_0400.
6) Cyclic dehypoxanthine futalosine => 1,4-Dihydroxy-6-naphthoate. Cyclic dehypoxanthine futalosine <=> 1,4-Dihydroxy-6-naphthoate + Glycerone (R08589, EC 4.1.99.29). Catalysed by 5,8-dihydroxy-2-naphthoate synthase: MicB006_0514.

Ubiquinone biosynthesis, prokaryotes, chorismate (+ polyprenyl-PP) => ubiquinol (module M00117, partly present):
1) Chorismate <=> 4-Hydroxybenzoate. Reaction R01302. No gene is listed for this step.
2) 4-Hydroxybenzoate + all-trans-Polyprenyl diphosphate => 4-Hydroxy-3-polyprenylbenzoate. all-trans-Polyprenyl diphosphate + 4-Hydroxybenzoate <=> 4-Hydroxy-3-polyprenylbenzoate + Diphosphate (R05000, EC 2.5.1.39). Catalysed by 4-hydroxybenzoate polyprenyltransferase: MicB006_0355.
3) 4-Hydroxy-3-polyprenylbenzoate => 2-Polyprenylphenol. 2-Polyprenylphenol + CO2 <=> 4-Hydroxy-3-polyprenylbenzoate (R04985, EC 4.1.1.98). Catalysed by 4-hydroxy-3-polyprenylbenzoate decarboxylase: MicB006_0354; flavin prenyltransferase: MicB006_0357.
4) 2-Polyprenylphenol => 2-Polyprenyl-6-hydroxyphenol. Reaction R08768. No gene is listed for this step.
5) 2-Polyprenyl-6-hydroxyphenol => 2-Polyprenyl-6-methoxyphenol. 2-Polyprenyl-6-hydroxyphenol + S-Adenosyl-L-methionine <=> 2-Polyprenyl-6-methoxyphenol + S-Adenosyl-L-homocysteine (R08769, EC 2.1.1.222). Catalysed by 2-polyprenyl-6-hydroxyphenyl methylase / 3-demethylubiquinone-9 3-methyltransferase: MicB006_1886.
6) 2-Polyprenyl-6-methoxyphenol => 2-Methoxy-6-all-trans-polyprenyl-1,4-benzoquinol. Reaction R12658. No gene is listed for this step.
7) 2-Methoxy-6-all-trans-polyprenyl-1,4-benzoquinol => 5-Methoxy-2-methyl-3-(all-trans-polyprenyl)benzene-1,4-diol. S-Adenosyl-L-methionine + 2-Methoxy-6-all-trans-polyprenyl-1,4-benzoquinol <=> S-Adenosyl-L-homocysteine + 5-Methoxy-2-methyl-3-(all-trans-polyprenyl)benzene-1,4-diol (R09737, EC 2.1.1.201). Catalysed by demethylmenaquinone methyltransferase / 2-methoxy-6-polyprenyl-1,4-benzoquinol methylase: MicB006_0402.
8) 5-Methoxy-2-methyl-3-(all-trans-polyprenyl)benzene-1,4-diol => 3-Demethylubiquinol. Reaction R12067. No gene is listed for this step.
9) 3-Demethylubiquinol => Ubiquinol. S-Adenosyl-L-methionine + 3-Demethylubiquinol <=> S-Adenosyl-L-homocysteine + Ubiquinol (R12657, EC 2.1.1.64). Catalysed by 2-polyprenyl-6-hydroxyphenyl methylase / 3-demethylubiquinone-9 3-methyltransferase: MicB006_1886.

Further reactions:
- 1,4-Dihydroxy-2-naphthoyl-CoA => 1,4-Dihydroxy-2-naphthoate. 1,4-Dihydroxy-2-naphthoyl-CoA + H2O <=> 1,4-Dihydroxy-2-naphthoate + CoA (R07262, EC 3.1.2.28). Catalysed by 1,4-dihydroxy-2-naphthoyl-CoA hydrolase: MicB006_5478.
- Demethylmenaquinol => Menaquinol. Demethylmenaquinol + S-Adenosyl-L-methionine <=> Menaquinol + S-Adenosyl-L-homocysteine (R09736, EC 2.1.1.163). Catalysed by demethylmenaquinone methyltransferase / 2-methoxy-6-polyprenyl-1,4-benzoquinol methylase: MicB006_0402.
- Phylloquinone => Phylloquinol. Phylloquinone + NADH + H+ <=> Phylloquinol + NAD+ (R03816, EC 1.6.5.2). Catalysed by NAD(P)H dehydrogenase (quinone): MicB006_2927, MicB006_3170.
- Menaquinone => Menaquinol. Menaquinone + H+ + NADH <=> Menaquinol + NAD+ (R02964, EC 1.6.5.2). Catalysed by NAD(P)H dehydrogenase (quinone): MicB006_2927, MicB006_3170.
- 3-(4-Hydroxyphenyl)pyruvate => Homogentisate. 3-(4-Hydroxyphenyl)pyruvate + Oxygen <=> Homogentisate + CO2 (R02521, EC 1.13.11.27). Catalysed by 4-hydroxyphenylpyruvate dioxygenase: MicB006_1865.
- 2-Polyprenyl-6-methoxy-1,4-benzoquinone + S-Adenosyl-L-methionine <=> 2-Polyprenyl-3-methyl-6-methoxy-1,4-benzoquinone + S-Adenosyl-L-homocysteine (R08774). Catalysed by demethylmenaquinone methyltransferase / 2-methoxy-6-polyprenyl-1,4-benzoquinol methylase: MicB006_0402.

Modules complete in this genome:
- Menaquinone biosynthesis, futalosine pathway (M00930)
